One subsystem of GCA_002959915.1 (dienerlab/2026_strain_course), a genome-scale metabolic model of an organism or community that the file does not name: 4 reactions and 1 gene.

- NAD + 1,2-Ethanediol <=> H+ + NADH + Glycolaldehyde in the cytosol. 1,2-Ethanediol:NAD+ oxidoreductase (EC 1.1.1.77), encoded by PPDE01000009_1_109. KEGG R01781; MetaNetX MNXR107167.
- NAD + 1,2-Propanediol <=> H+ + NADH + L-Lactaldehyde in the cytosol. Propane-1,2-diol:NAD+ oxidoreductase (EC 1.1.1.77), encoded by PPDE01000009_1_109. KEGG R02257; MetaNetX MNXR107413.
- NAD + (2S)-propane-1,2-diol <=> H+ + NADH + L-Lactaldehyde in the cytosol. (S)-Propane-1,2-diol:NAD+ oxidoreductase (EC 1.1.1.77), encoded by PPDE01000009_1_109.
- NAD + (R)-1,2-Propanediol <=> H+ + NADH + D-Lactaldehyde in the cytosol. (R)-Propane-1,2-diol:NAD+ oxidoreductase (EC 1.1.1.77), encoded by PPDE01000009_1_109. KEGG R03080; MetaNetX MNXR95713.

Subsystem: FUCDEGRA-NP